AGORA2 Escherichia coli O25b H4 ST131 str EC958: NAD metabolism
Organism: Escherichia coli O25b H4 ST131 str EC958
18 reactions and 18 genes.

- L-aspartate + Water + O2 -> Hydrogen peroxide + Ammonium + Oxaloacetate in the cytosol. L-aspartate oxidase (EC 1.4.3.16), encoded by EC958_RS14580.
- L-aspartate + Fumarate -> proton + Iminoaspartate + Succinate in the cytosol. L-aspartate oxidase (EC 1.4.3.16), no gene assigned.
- Dihydroxyacetone phosphate + Iminoaspartate -> 2 Water + hydrogenphosphate + quinolinate(2-) in the cytosol. quinolinate synthase (EC 4.1.99.-), encoded by 941322.6.866.peg.
- 2 proton + 5-Phospho-alpha-D-ribose 1-diphosphate + quinolinate(2-) -> Carbon dioxide + Nicotinate D-ribonucleotide + Diphosphate in the cytosol. Nicotinate-Nucleotide Diphosphorylase (Carboxylating) (EC 2.4.2.19), encoded by 941322.6.249.peg.
- ATP + proton + Nicotinate D-ribonucleotide -> Deamino-NAD+ + Diphosphate in the cytosol. Nicotinate-Nucleotide Adenylyltransferase (EC 2.7.7.1, 2.7.7.18), encoded by 941322.6.763.peg.
- ATP + Deamino-NAD+ + Ammonium -> AMP + proton + Nicotinamide adenine dinucleotide + Diphosphate in the cytosol. NAD synthase (nh3) (EC 6.3.1.5, 6.3.5.1), encoded by 941322.6.1969.peg.
- 5,6-Dimethylbenzimidazole + Nicotinate D-ribonucleotide -> N1-(5-Phospho-alpha-D-ribosyl)-5,6-dimethylbenzimidazole + proton + Nicotinate in the cytosol. Nicotinate-nucleotide dimethylbenzimidazole phosphoribosyltransferase (EC 2.4.2.21), encoded by EC958_RS11530.
- proton + Nicotinate + 5-Phospho-alpha-D-ribose 1-diphosphate -> Nicotinate D-ribonucleotide + Diphosphate in the cytosol. NAPRTase (EC 2.4.2.11), encoded by EC958_RS05285.
- Water + Nicotinate D-ribonucleotide -> Nicotinate D-ribonucleoside + hydrogenphosphate in the cytosol. Nicotinate D-Ribonucleotide Phosphohydrolase (EC 3.1.3.-, 3.1.3.5), encoded by EC958_RS02505 or EC958_RS22635.
- proton + Nicotinate + alpha-D-Ribose 1-phosphate <-> Nicotinate D-ribonucleoside + hydrogenphosphate in the cytosol. nucleotide phosphatase (EC 2.4.2.1), encoded by EC958_RS25470.
- L-aspartate + O2 -> Hydrogen peroxide + proton + Iminoaspartate in the cytosol. L-aspartate oxidase (EC 1.4.3.16), encoded by 941322.6.2915.peg.
- ATP + Nicotinamide adenine dinucleotide -> ADP + proton + Nicotinamide adenine dinucleotide phosphate in the cytosol. NAD Kinase (EC 2.7.1.23), encoded by EC958_RS14780.
- dTTP + Nicotinamide adenine dinucleotide -> dTDP + proton + Nicotinamide adenine dinucleotide phosphate in the cytosol. NAD kinase (dTTP) (EC 2.7.1.23), encoded by EC958_RS14780.
- ATP + proton + NMN -> Nicotinamide adenine dinucleotide + Diphosphate in the cytosol. nicotinamide-nucleotide adenylyltransferase (EC 2.7.7.1, 2.7.7.18), encoded by EC958_RS25500 or EC958_RS23295.
- ADP + proton + NMN -> ATP + N-Ribosylnicotinamide in the cytosol. NMN phosphatase (EC 3.1.3.2), encoded by EC958_RS25500 or EC958_RS23295.
- hydrogenphosphate + N-Ribosylnicotinamide <-> proton + Nicotinamide + alpha-D-Ribose 1-phosphate in the cytosol. Purine-Nucleoside Phosphorylase (EC 2.4.2.-, 2.4.2.1), encoded by EC958_RS25470.
- Water + Nicotinamide -> Nicotinate + Ammonium in the cytosol. nicotinamidase (EC 3.5.1.19), encoded by EC958_RS09720.
- Nicotinamide adenine dinucleotide + Nicotinamide adenine dinucleotide phosphate - reduced <-> Nicotinamide adenine dinucleotide - reduced + Nicotinamide adenine dinucleotide phosphate in the cytosol. NAD(P) transhydrogenase (B-specific) (EC 1.6.1.1), encoded by EC958_RS22745 or EC958_RS08855 or EC958_RS08850.